Path2Models BMID000000141840: Fructose and mannose metabolism
Organism: Thermofilum pendens (strain Hrk 5)
15 reactions and 17 genes.
The model assigns no subsystems; reactions are grouped by the KEGG pathway of their KEGG reaction, so a group may be only a fragment of its pathway. Arrows are two-way because the pipeline did not curate directions.

reaction | equation | compartment | EC | gene rule | PMID
D-fructose-1,6-bisphosphate D-glyceraldehyde-3-phosphate-lyase (glycerone-phosphate-forming) | D-fructofuranose 1,6-bisphosphate(4-) <=> D-glyceraldehyde 3-phosphate + glycerone phosphate | intracellular | 4.1.2.13 | fbp [Tpen_0196] or TPEN_RS04315 [Tpen_0837] or fba [Tpen_1648] or MetaCyc_GHSG_888_MONOMER or MetaCyc_GHSG_1704_MONOMER | -
D-glyceraldehyde-3-phosphate aldose-ketose-isomerase | glycerone phosphate <=> D-glyceraldehyde 3-phosphate | intracellular | 5.3.1.1 | tpiA [Tpen_0880] or MetaCyc_GHSG_932_MONOMER | -
D-Fructose 1-phosphate D-glyceraldehyde-3-phosphate-lyase | D-glyceraldehyde + glycerone phosphate <=> D-fructofuranose 1-phosphate(2-) | intracellular | 4.1.2.13 | fbp [Tpen_0196] or TPEN_RS04315 [Tpen_0837] or fba [Tpen_1648] or MetaCyc_GHSG_888_MONOMER or MetaCyc_GHSG_1704_MONOMER | -
L-Fuculose-1-phosphate lactaldehyde-lyase | (S)-lactaldehyde + glycerone phosphate <=> L-fuculose 1-phosphate(2-) | intracellular | 4.1.2.17 | TPEN_RS07505 [Tpen_1465] | -
D-Fructose-1,6-bisphosphate 1-phosphohydrolase | H2O + D-fructofuranose 1,6-bisphosphate(4-) <=> beta-D-fructofuranose 6-phosphate(2-) + phosphate | intracellular | 3.1.3.11 | fbp [Tpen_0196] | -
D-mannose-6-phosphate aldose-ketose-isomerase | beta-D-fructofuranose 6-phosphate(2-) <=> D-mannopyranose 6-phosphate(2-) | intracellular | 5.3.1.8 | TPEN_RS03415 [Tpen_0660] or MetaCyc_GHSG_702_MONOMER | -
Protein-N(pai)-phosphohistidine:sugar N(pai)-phosphotransferase | 2 H(+) + D-mannopyranose 6-phosphate(2-) + Protein histidine <=> D-mannopyranose + Protein N(pi)-phospho-L-histidine | intracellular | 2.7.1.69 | TPEN_RS05645 [Tpen_1097] or TPEN_RS05650 [Tpen_1098] | -
ATP:D-mannose 6-phosphotransferase | H(+) + D-mannopyranose 6-phosphate(2-) + ADP <=> D-mannopyranose + ATP | intracellular | 2.7.1.1, 2.7.1.7 | TPEN_RS05645 [Tpen_1097] or TPEN_RS05650 [Tpen_1098] | -
D-mannose 6-phosphate 1,6-phosphomutase | alpha-D-mannose 1-phosphate(2-) <=> D-mannopyranose 6-phosphate(2-) | intracellular | 5.4.2.8 | MetaCyc_GHSG_860_MONOMER | -
ATP:D-fructose-6-phosphate 1-phosphotransferase | H(+) + D-fructofuranose 1,6-bisphosphate(4-) + ADP <=> ATP + beta-D-fructofuranose 6-phosphate(2-) | intracellular | 2.7.1.11 | fbp [Tpen_0196] | -
diphosphate:D-fructose-6-phosphate 1-phosphotransferase | H(+) + D-fructofuranose 1,6-bisphosphate(4-) + phosphate <=> diphosphate(3-) + beta-D-fructofuranose 6-phosphate(2-) | intracellular | 2.7.1.90 | fbp [Tpen_0196] | -
GTP:alpha-D-mannose-1-phosphate guanylyltransferase | H(+) + GTP + alpha-D-mannose 1-phosphate(2-) <=> diphosphate(3-) + GDP-alpha-D-mannose | intracellular | 2.7.7.13 | TPEN_RS04270 [Tpen_0827] or MetaCyc_GHSG_878_MONOMER | -
GDP:D-mannose-1-phosphate guanylyltransferase | H(+) + GDP-alpha-D-mannose + phosphate <=> H(+) + GDP(2-) + alpha-D-mannose 1-phosphate(2-) | intracellular | 2.7.7.22 | TPEN_RS04270 [Tpen_0827] | -
GDP-D-mannose:NAD+ 6-oxidoreductase | H2O + 2 NAD(+) + GDP-alpha-D-mannose <=> 3 H(+) + 2 NADH(2-) + GDP-D-mannuronate | intracellular | 1.1.1.132 | MetaCyc_GHSG_1270_MONOMER | -
R03234 | H(+) + NADPH + L-sorbose 1-phosphate <=> D-glucitol 6-phosphate + NADP(+) | intracellular | 1.1.1.- | iolM [Tpen_0821] | -